Lysine biosynthesis in [Clostridium] sp. 42 12 & CAG:75 (metagenomic species pangenome msp_0194)
Subsystem of Gut microbiome atlas model msp_0194, a genome-scale metabolic model of [Clostridium] sp. 42 12 & CAG:75 (metagenomic species pangenome msp_0194). It holds 12 reactions.
The model file names no subsystems; reactions are grouped by the subsystem or pathway that their identifiers have in BiGG, VMH, KEGG or MetaCyc, so a group may be only a fragment of its pathway.

- H2O + N-acetyl-LL-2,6-diaminopimelate => Acetate + LL-2,6-Diaminopimelate in the cytosol. N6-Acetyl-LL-2,6-diaminoheptanedioate amidohydrolase (EC 3.5.1.47), no gene assigned.
- LL-2,6-Diaminopimelate <=> meso-2,6-Diaminopimelate in the cytosol. LL-2,6-Diaminoheptanedioate 2-epimerase (EC 5.1.1.7), no gene assigned.
- H+ + meso-2,6-Diaminopimelate => CO2 + L-Lysine in the cytosol. meso-2,6-Diaminoheptanedioate carboxy-lyase (EC 4.1.1.20), no gene assigned.
- H2O + NADP + meso-2,6-Diaminopimelate <=> NADPH + NH3 + H+ + L-2-Amino-6-oxopimelate in the cytosol. meso-2,6-diaminoheptanedioate:NADP+ oxidoreductase (deaminating) (EC 1.4.1.16), no gene assigned.
- ATP + meso-2,6-Diaminopimelate + UDP-N-acetylmuramoyl-L-alanyl-D-glutamate => ADP + Phosphate + H+ + UDP-N-acetylmuramoyl-L-alanyl-D-gamma-glutamyl-meso-2-6-diaminopimelate in the cytosol. UDP-N-acetylmuramoyl-L-alanyl-D-glutamate:meso-2,6- (EC 6.3.2.13), no gene assigned.
- ATP + Ala-Ala + UDP-N-acetylmuramoyl-L-alanyl-D-gamma-glutamyl-meso-2-6-diaminopimelate => ADP + Phosphate + H+ + UDP-N-acetylmuramoyl-L-alanyl-D-glutamyl-6-carboxy-L-lysyl-D-alanyl- D-alanine in the cytosol. UDP-N-acetylmuramoyl-L-alanyl-D-glutamyl-meso-2,6- (EC 6.3.2.10, 6.3.2.15), no gene assigned.
- 2-Oxoglutarate + LL-2,6-Diaminopimelate => H2O + L-Glutamate + H+ + tetrahydrodipicolinate in the cytosol. LL-2,6-diaminoheptanedioate:2-oxoglutarate aminotransferase (EC 2.6.1.83), no gene assigned.
- 2-Oxoglutarate + N-acetyl-LL-2,6-diaminopimelate <=> L-Glutamate + L-2-Acetamido-6-oxopimelate in the cytosol. Acetyl-L,L-diaminopimelate aminotransferase (EC 2.6.1.-), no gene assigned.
- 2-Oxoglutarate + N-Succinyl-L-2,6-diaminopimelate <=> L-Glutamate + N-Succinyl-L-2-amino-6-oxopimelate in the cytosol. N-Succinyl-L-2,6-diaminoheptanedioate:2-ocoglytarate (EC 2.6.1.17), no gene assigned.
- H2O + Acetyl-CoA + tetrahydrodipicolinate <=> CoA + L-2-Acetamido-6-oxopimelate in the cytosol. Acetyl-CoA:L-2,3,4,5-tetrahydrodipicolinate N2-acetyltransferase (EC 2.3.1.89), no gene assigned.
- NAD + tetrahydrodipicolinate <=> NADH + H+ + Dihydrodipicolinate in the cytosol. 2,3,4,5-Tetrahydrodipicolinate:NAD+ oxidoreductase (EC 1.3.1.26), no gene assigned.
- NADP + tetrahydrodipicolinate <=> NADPH + H+ + Dihydrodipicolinate in the cytosol. 2,3,4,5-Tetrahydrodipicolinate:NADP+ oxidoreductase (EC 1.3.1.26), no gene assigned.